Path2Models BMID000000141375: Aminobenzoate degradation
Organism: Yersinia pestis bv. Antiqua (strain Nepal516)
6 reactions and 7 genes.
The model assigns no subsystems; reactions are grouped by the KEGG pathway of their KEGG reaction, so a group may be only a fragment of its pathway. Arrows are two-way because the pipeline did not curate directions.

- H2O + crotonoyl-CoA(4-) <=> (S)-3-hydroxybutanoyl-CoA(4-) in the intracellular. (S)-3-Hydroxybutanoyl-CoA hydro-lyase (EC 4.2.1.-, 4.2.1.116, 4.2.1.17, 4.2.1.55), encoded by YPN_0198 or YPN_2200.
- CoA + 3-hydroxy-5- oxohexanoyl-CoA <=> acetyl-CoA(4-) + (S)-3-hydroxybutanoyl-CoA(4-) in the intracellular. R07833 (EC 2.3.1.-), encoded by YPN_0208.
- H2O + 4-nitrophenyl phosphate <=> H(+) + 4-nitrophenolate + phosphate in the intracellular. 4-Nitrophenyl phosphate phosphohydrolase (EC 3.1.3.1, 3.1.3.2, 3.1.3.41), encoded by YPN_1759 or YPN_1982.
- 3 H(+) + NADH(2-) + anthranilate + dioxygen <=> CO(2) + NH4(+) + catechol + NAD(+) in the intracellular. Anthranilate,NADH:oxygen oxidoreductase (1,2-hydroxylating, deaminating, decarboxylating) (EC 1.14.12.1), encoded by YPN_3125.
- 3 H(+) + anthranilate + dioxygen + NADPH <=> CO(2) + NH4(+) + catechol + NADP(+) in the intracellular. Anthranilate,NADPH:oxygen oxidoreductase (1,2-hydroxylating, deaminating, decarboxylating) (EC 1.14.12.1), encoded by YPN_3125.
- H2O + Benzoyl phosphate <=> 2 H(+) + benzoate + phosphate in the intracellular. Benzoyl phosphate phosphohydrolase (EC 3.6.1.7), encoded by YPN_2533.

Genes: YPN_0198, YPN_2200, YPN_1759, YPN_1982, YPN_3125, YPN_2533, YPN_0208